One subsystem of Gut microbiome atlas model msp_0916, a genome-scale metabolic model of Bifidobacterium animalis (metagenomic species pangenome msp_0916): 16 reactions.
The model file names no subsystems; reactions are grouped by the subsystem or pathway that their identifiers have in BiGG, VMH, KEGG or MetaCyc, so a group may be only a fragment of its pathway.

- 2 NAD + CoA + Mevalonic acid ⇌ 2 NADH + 2 H+ + HMG-CoA in the cytosol. (R)-Mevalonate:NAD+ oxidoreductase (CoA-acetylating) (EC 1.1.1.88), no gene assigned.
- ATP + 5-phosphomevalonate ⇌ ADP + 5-diphosphomevalonate in the cytosol. ATP:(R)-5-phosphomevalonate phosphotransferase (EC 2.7.4.2), no gene assigned.
- ATP + 5-diphosphomevalonate → ADP + Phosphate + CO2 + Isopentenyldiphosphate in the cytosol. ATP:(R)-5-diphosphomevalonate carboxy-lyase (dehydrating) (EC 4.1.1.33), no gene assigned.
- Isopentenyldiphosphate ⇌ DMAPP in the cytosol. Isopentenyl-diphosphate delta3-delta2-isomerase (EC 5.3.3.2), no gene assigned.
- Isopentenyldiphosphate + DMAPP → PPi + Geranyldiphosphate in the cytosol. Dimethylallyl-diphosphate:isopentenyl-diphosphate (EC 2.5.1.1, 2.5.1.10, 2.5.1.29), no gene assigned.
- Isopentenyldiphosphate + Geranyldiphosphate → PPi + Farnesyldiphosphate in the cytosol. Geranyl-diphosphate:isopentenyl-diphosphate geranyltrans-transferase (EC 2.5.1.1, 2.5.1.10, 2.5.1.29), no gene assigned.
- Isopentenyldiphosphate + Farnesyldiphosphate → PPi + Geranylgeranyl diphosphate in the cytosol. trans,trans-Farnesyl-diphosphate:isopentenyl-diphosphate (EC 2.5.1.29), no gene assigned.
- 7 Isopentenyldiphosphate + Farnesyldiphosphate → 7 PPi + all trans Decaprenyl diphosphate in the cytosol. decaprenyl synthase (EC 2.5.1.91), no gene assigned.
- 7 Isopentenyldiphosphate + trans,trans,cis-Geranylgeranyl diphosphate → 7 PPi + Bactoprenyl diphosphate in the cytosol. di-trans,poly-cis-Decaprenyl-diphosphate:isopentenyl-diphosphate (EC 2.5.1.31), no gene assigned.
- CTP + 2-C-methyl-D-erythritol4-phosphate ⇌ PPi + 4--cytidine5-diphospho-2-C-methyl-D-erythritol in the cytosol. CTP: 2-C-Methyl-D-erythritol 4-phosphate cytidylyltransferase (EC 2.7.7.60), no gene assigned.
- ATP + 4--cytidine5-diphospho-2-C-methyl-D-erythritol ⇌ ADP + 2-phospho-4--cytidine5-diphospho-2-C-methyl-D-erythritol in the cytosol. ATP: 4-(Cytidine 5'-diphospho)-2-C-methyl-D-erythritol (EC 2.7.1.148), no gene assigned.
- CMP + 2-C-methyl-D-erythritol2-4-cyclodiphosphate → 2-phospho-4--cytidine5-diphospho-2-C-methyl-D-erythritol in the cytosol. 2-Phospho-4-(cytidine 5'-diphospho)-2-C-methyl-D-erythritol (EC 4.6.1.12), no gene assigned.
- NADP + 2-C-methyl-D-erythritol4-phosphate ⇌ NADPH + H+ + 1-deoxy-D-xylulose5-phosphate in the cytosol. 1-Deoxy-D-xylulose-5-phosphate isomeroreductase (EC 1.1.1.267), no gene assigned.
- 2-C-methyl-D-erythritol2-4-cyclodiphosphate + 2 Reducedferredoxin ⇌ H2O + 1-Hydroxy-2-methyl-2-butenyl 4-diphosphate + 2 Oxidizedferredoxin in the cytosol. (E)-4-hydroxy-3-methylbut-2-en-1-yl-diphosphate:oxidized ferredoxinoxidoreductase (hydrating) (EC 1.17.7.1), no gene assigned.
- NADPH + H+ + 1-Hydroxy-2-methyl-2-butenyl 4-diphosphate → H2O + NADP + Isopentenyldiphosphate in the cytosol. isopentenyl-diphosphate:NAD(P)+ oxidoreductase (EC 1.17.1.2), no gene assigned.
- NADH + H+ + 1-Hydroxy-2-methyl-2-butenyl 4-diphosphate → H2O + NAD + DMAPP in the cytosol. 1-hydroxy-2-methyl-2-(E)-butenyl 4-diphosphate reductase (dmpp) (EC 1.17.1.2), no gene assigned.

Subsystem: Terpenoid backbone biosynthesis